AGORA2 Staphylococcus aureus M0467: Glyoxylate and dicarboxylate metabolism
Organism: Staphylococcus aureus M0467
7 reactions and 9 genes.

1. Formate Dehydrogenase, EC 1.2.1.2
   Formate + NAD+ -> CO2 + NADH  (cytosol)
   Genes: U15_RS11160 or U15_RS13945 or U15_RS11025

2. Glycoaldehyde:CO2 ligase, EC 4.1.1.40
   CO2 + glycolaldehyde -> H+ + 3-hydroxypyruvate  (cytosol)

3. glu-L[c]:ferredoxin oxidoreductase (transaminating), EC 1.4.7.1
   Oxidized ferredoxin + 2 L-glutamate <-> 2-Oxoglutarate + Reduced ferredoxin + L-glutamine  (cytosol)
   Genes: U15_RS11900

4. Glyoxylate Oxidase
   glyoxylate + H2O + NAD+ -> 2 H+ + NADH + oxalate(2-)  (cytosol)
   Genes: U15_RS09355 or U15_RS10250

5. Glycolate dehydrogenase (NAD), EC 1.1.1.26
   glyoxylate + H+ + NADH -> glycolate + NAD+  (cytosol)
   Genes: (U15_RS04145 or U15_RS11135) and (U15_RS04145 or U15_RS11135)

6. Glycolate Dehydrogenase (NADP), EC 1.1.1.79
   glyoxylate + H+ + NADPH -> glycolate + NADP+  (cytosol)
   Genes: (U15_RS04145 or U15_RS11135) and (U15_RS11135 or U15_RS04145)

7. Phosphoglycolate Phosphatase, EC 3.1.3.18
   2-phosphonatoglycolate(3-) + H2O -> glycolate + phosphate  (cytosol)
   Genes: U15_RS11215

Genes: U15_RS11160, U15_RS13945, U15_RS11025, U15_RS11900, U15_RS09355, U15_RS10250, U15_RS04145, U15_RS11135, U15_RS11215